Metabolic pathways - Mycolicibacterium celeriflavum (part 7 of 9)
KEGG pathway mcee01100
Organism: Mycolicibacterium celeriflavum (Prokaryotes > Bacteria > Actinomycetota > Mycolicibacterium)
Derived from the reference map by orthology, which does not show that the pathway is active here.
Only part of this genome's gene assignments is listed here.

## Further reactions
- Pyruvate <=> Mercaptopyruvate. Mercaptopyruvate + Thioredoxin <=> Hydrogen sulfide + Pyruvate + Thioredoxin disulfide (R03105, EC 2.8.1.2). Catalysed by thiosulfate/3-mercaptopyruvate sulfurtransferase: sseA (MCEL_20520), MCEL_23990, MCEL_39760.
- Pyruvate <=> Acetate. Pyruvate + Ubiquinone + H2O <=> Acetate + Ubiquinol + CO2 (R03145, EC 1.2.5.1). Catalysed by pyruvate dehydrogenase (quinone): MCEL_41910.
- L-Cysteine + [Enzyme]-cysteine <=> [Enzyme]-S-sulfanylcysteine. [Enzyme]-cysteine + L-Cysteine <=> [Enzyme]-S-sulfanylcysteine + L-Alanine (R07460, EC 2.8.1.7). Catalysed by cysteine desulfurase: MCEL_16850, MCEL_24660.
- 3-Sulfino-L-alanine <=> Hypotaurine. 3-Sulfino-L-alanine <=> Hypotaurine + CO2 (R02466, EC 4.1.1.15). Catalysed by glutamate decarboxylase: MCEL_22210.
- Taurine <=> L-Cysteate. L-Cysteate <=> Taurine + CO2 (R01682, EC 4.1.1.15). Catalysed by glutamate decarboxylase: MCEL_22210.
- Phosphoenolpyruvate <=> Pyruvate. Nucleoside triphosphate + Pyruvate <=> NDP + Phosphoenolpyruvate (R02320, EC 2.7.1.40). Catalysed by pyruvate kinase: pyk.
- Phosphoenolpyruvate <=> Enolpyruvoyl-2-diphospho-5'-guanosine. Phosphoenolpyruvate + GTP <=> Enolpyruvoyl-2-diphospho-5'-guanosine + Diphosphate (R12646, EC 2.7.7.105). Catalysed by 2-phospho-L-lactate/phosphoenolpyruvate guanylyltransferase: cofC.
- Enolpyruvoyl-2-diphospho-5'-guanosine <=> Dehydro coenzyme F420-0. Enolpyruvoyl-2-diphospho-5'-guanosine + 7,8-Didemethyl-8-hydroxy-5-deazariboflavin <=> GMP + Dehydro coenzyme F420-0 (R12648, EC 2.7.8.28). Catalysed by LPPG:FO 2-phospho-L-lactate transferase: cofD.
- Dehydro coenzyme F420-0 <=> Coenzyme F420-0. Coenzyme F420-0 + FMN <=> Dehydro coenzyme F420-0 + Reduced FMN (R12720, EC 1.3.8.17). Catalysed by dehydro coenzyme F420 reductase / coenzyme F420-0:L-glutamate ligase / coenzyme F420-1:gamma-L-glutamate ligase: fbiB.
- Oxaloacetate <=> L-Aspartate. L-Aspartate + H2O + Oxygen <=> Oxaloacetate + Ammonia + Hydrogen peroxide (R00357, EC 1.4.3.16). Catalysed by L-aspartate oxidase: nadB.
- 2-Oxoglutarate <=> Succinyl-CoA. 2-Oxoglutarate + CoA + NAD+ <=> Succinyl-CoA + CO2 + NADH + H+ (R08549, EC 1.2.1.105). Catalysed by dihydrolipoyl dehydrogenase: lpdC; multifunctional 2-oxoglutarate metabolism enzyme: kgd.
- D-Glutamate <=> D-Glutamine. D-Glutamine + H2O <=> D-Glutamate + Ammonia (R01579, EC 3.5.1.2). Catalysed by glutaminase: MCEL_46820; phosphoribosylformylglycinamidine synthase subunit PurQ / glutaminase: purQ.
- (3S)-Citramalyl-CoA <=> (S)-2-Methylmalate. Succinyl-CoA + (S)-2-Methylmalate <=> Succinate + (3S)-Citramalyl-CoA (R03154, EC 2.8.3.22). Catalysed by itaconate CoA-transferase: MCEL_47970.
- Lanosterol <=> 4,4-Dimethyl-5alpha-cholesta-8,14,24-trien-3beta-ol. Lanosterol + 6 Reduced ferredoxin + 6 H+ + 3 Oxygen <=> 4,4-Dimethyl-5alpha-cholesta-8,14,24-trien-3beta-ol + Formate + 6 Oxidized ferredoxin + 4 H2O (R12323, EC 1.14.15.36). Catalysed by sterol 14alpha-demethylase: MCEL_39170.
- 2-Hydroxy-2,4-pentadienoate <=> 2-Hydroxy-6-oxonona-2,4-diene-1,9-dioate. 2-Hydroxy-2,4-pentadienoate + Succinate <=> 2-Hydroxy-6-oxonona-2,4-diene-1,9-dioate + H2O (R02603, EC 3.7.1.14). Catalysed by 2-hydroxy-6-oxonona-2,4-dienedioate hydrolase: MCEL_47560.
- 2-Methylpropanoyl-CoA <=> 2-Methylprop-2-enoyl-CoA. 2-Methylpropanoyl-CoA + Acceptor <=> 2-Methylprop-2-enoyl-CoA + Reduced acceptor (R02661, EC 1.3.8.5, 1.3.8.7). Catalysed by acyl-CoA dehydrogenase: MCEL_00200, MCEL_02930, MCEL_05970, MCEL_12530, MCEL_19000, MCEL_19110, MCEL_32810, MCEL_32970, MCEL_36170, MCEL_42320, MCEL_47950, MCEL_48000, MCEL_48050, MCEL_48540; short-chain 2-methylacyl-CoA dehydrogenase: MCEL_01210.
- 2-Methylprop-2-enoyl-CoA <=> (S)-3-Hydroxyisobutyryl-CoA. 2-Methylprop-2-enoyl-CoA + H2O <=> (S)-3-Hydroxyisobutyryl-CoA (R04224, EC 4.2.1.17). Catalysed by enoyl-CoA hydratase: MCEL_01280, MCEL_11030, echA17, MCEL_43600; 3-hydroxyacyl-CoA dehydrogenase / enoyl-CoA hydratase / 3-hydroxybutyryl-CoA epimerase: MCEL_40180.
- (S)-3-Hydroxyisobutyrate <=> (S)-Methylmalonate semialdehyde. (S)-3-Hydroxyisobutyrate + NAD+ <=> (S)-Methylmalonate semialdehyde + NADH + H+ (R05066, EC 1.1.1.31). Catalysed by 3-hydroxyisobutyrate dehydrogenase: mmsB (MCEL_22620).
- (S)-Methylmalonate semialdehyde <=> Propanoyl-CoA. (S)-Methylmalonate semialdehyde + CoA + NAD+ <=> Propanoyl-CoA + CO2 + NADH + H+ (R00935, EC 1.2.1.27). Catalysed by malonate-semialdehyde dehydrogenase (acetylating) / methylmalonate-semialdehyde dehydrogenase: mmsA.
- (S)-Methylmalonate semialdehyde <=> Methylmalonate. (S)-Methylmalonate semialdehyde + NAD+ + H2O <=> Methylmalonate + NADH + H+ (R03869, EC 1.2.1.3). Catalysed by aldehyde dehydrogenase (NAD+): MCEL_00320, MCEL_08730, MCEL_15060, MCEL_15700, MCEL_17630, MCEL_30000, MCEL_32900, MCEL_39210, MCEL_41520.
- 2-Methylpropanoyl-CoA <=> [Dihydrolipoyllysine-residue (2-methylpropanoyl)transferase] S-(2-methylpropanoyl)dihydrolipoyllysine. 2-Methylpropanoyl-CoA + Enzyme N6-(dihydrolipoyl)lysine <=> CoA + [Dihydrolipoyllysine-residue (2-methylpropanoyl)transferase] S-(2-methylpropanoyl)dihydrolipoyllysine (R02662, EC 2.3.1.168). Catalysed by 2-oxoisovalerate dehydrogenase E2 component (dihydrolipoyl transacylase): MCEL_01260.
- D-Phenylalanine <=> Phenylpyruvate. D-Phenylalanine + H2O + Quinone <=> Phenylpyruvate + Ammonia + Hydroquinone (R01374, EC 1.4.5.1). Catalysed by D-amino-acid dehydrogenase: MCEL_38800.
- 2-Phenylacetamide <=> Phenylacetic acid. 2-Phenylacetamide + H2O <=> Phenylacetic acid + Ammonia (R02540, EC 3.5.1.4). Catalysed by amidase: amiA2 (MCEL_02570), MCEL_15200, MCEL_31270.
- L-Phenylalanine <=> 2-Phenylacetamide. L-Phenylalanine + Oxygen <=> 2-Phenylacetamide + CO2 (R00698, EC 1.11.1.21). Catalysed by catalase-peroxidase: katG2 (MCEL_06940).
- Mandelonitrile <=> Prunasin. Prunasin + H2O <=> Mandelonitrile + D-Glucose (R02558, EC 3.2.1.21). Catalysed by beta-glucosidase: MCEL_31690.
- Prunasin <=> Amygdalin. Prunasin + D-Glucose <=> Amygdalin + H2O (R02985, EC 3.2.1.21). Catalysed by beta-glucosidase: MCEL_31690.
- Quercetin <=> Isoquercitrin. Isoquercitrin + H2O <=> Quercetin + beta-D-Glucose (R13065, EC 3.2.1.21). Catalysed by beta-glucosidase: MCEL_31690.
- Ferulate <=> Feruloyl-CoA. Ferulate + CoA + ATP <=> Feruloyl-CoA + Products of ATP breakdown (R05744, EC 6.2.1.34). Catalysed by trans-feruloyl-CoA synthase: MCEL_36130.
- 4-Coumaryl alcohol <=> p-Hydroxyphenyl lignin (R04007, EC 1.11.1.21). Catalysed by catalase-peroxidase: katG2.
- Coniferyl alcohol <=> Guaiacyl lignin (R02596, EC 1.11.1.21). Catalysed by catalase-peroxidase: katG2.
- Sinapyl alcohol <=> Syringyl lignin (R03919, EC 1.11.1.21). Catalysed by catalase-peroxidase: katG2.
- Itaconate <=> Itaconyl-CoA. ATP + Itaconate + CoA <=> ADP + Orthophosphate + Itaconyl-CoA (R02404, EC 6.2.1.5). Catalysed by succinyl-CoA synthetase alpha subunit: sucD; succinyl-CoA synthetase beta subunit: sucC.
- Itaconate <=> Itaconyl-CoA. Succinyl-CoA + Itaconate <=> Succinate + Itaconyl-CoA (R02407, EC 2.8.3.-). Catalysed by itaconate CoA-transferase: MCEL_47970.
- D-Fructose 6-phosphate <=> D-Fructose 1,6-bisphosphate. Diphosphate + D-Fructose 6-phosphate <=> Orthophosphate + D-Fructose 1,6-bisphosphate (R00764, EC 2.7.1.90). Catalysed by ATP-dependent phosphofructokinase / diphosphate-dependent phosphofructokinase: pfkA.
- GTP <=> GMP. GTP + H2O <=> GMP + Diphosphate (R00426, EC 3.6.1.9). Catalysed by nucleoside triphosphate diphosphatase: mazG.
- GTP <=> Guanosine 3'-diphosphate 5'-triphosphate. ATP + GTP <=> AMP + Guanosine 3'-diphosphate 5'-triphosphate (R00429, EC 2.7.6.5). Catalysed by GTP diphosphokinase / guanosine-3',5'-bis(diphosphate) 3'-diphosphatase: relA (MCEL_12370).
- Guanosine 3'-diphosphate 5'-triphosphate <=> Guanosine 3',5'-bis(diphosphate). Guanosine 3'-diphosphate 5'-triphosphate + H2O <=> Guanosine 3',5'-bis(diphosphate) + Orthophosphate (R03409, EC 3.6.1.11, 3.6.1.40). Catalysed by exopolyphosphatase / guanosine-5'-triphosphate,3'-diphosphate pyrophosphatase: MCEL_27050, MCEL_43040.
- Guanosine 3',5'-bis(diphosphate) <=> GDP. Guanosine 3',5'-bis(diphosphate) + H2O <=> GDP + Diphosphate (R00336, EC 3.1.7.2). Catalysed by GTP diphosphokinase / guanosine-3',5'-bis(diphosphate) 3'-diphosphatase: relA.
- GDP <=> GTP. GTP + Pyruvate <=> GDP + Phosphoenolpyruvate (R00430, EC 2.7.1.40). Catalysed by pyruvate kinase: pyk.
- GTP <=> 3',5'-Cyclic GMP. GTP <=> 3',5'-Cyclic GMP + Diphosphate (R00434, EC 4.6.1.1). Catalysed by adenylate cyclase: cya (MCEL_09920), MCEL_28800, MCEL_28860, MCEL_36980, MCEL_45840, MCEL_47310.
- Guanosine <=> Guanine. Guanosine + H2O <=> Guanine + D-Ribose (R01677, EC 3.2.2.1). Catalysed by purine nucleosidase: MCEL_21810.
- Guanine <=> GMP. GMP + Diphosphate <=> Guanine + 5-Phospho-alpha-D-ribose 1-diphosphate (R01229, EC 2.4.2.8). Catalysed by hypoxanthine phosphoribosyltransferase: hpt (MCEL_37170).
- Xanthosine <=> Xanthine. Xanthosine + H2O <=> Xanthine + D-Ribose (R02143, EC 3.2.2.1). Catalysed by purine nucleosidase: MCEL_21810.
- Xanthine <=> Xanthosine 5'-phosphate. Xanthosine 5'-phosphate + Diphosphate <=> Xanthine + 5-Phospho-alpha-D-ribose 1-diphosphate (R02142, EC 2.4.2.8). Catalysed by hypoxanthine phosphoribosyltransferase: hpt.
- Xanthosine 5'-phosphate <=> Xanthosine. Xanthosine 5'-phosphate + H2O <=> Xanthosine + Orthophosphate (R02719, EC 3.1.3.5). Catalysed by 5'-nucleotidase: MCEL_15600.
- Xanthosine <=> Xanthine. Xanthosine + Orthophosphate <=> Xanthine + alpha-D-Ribose 1-phosphate (R02297, EC 2.4.2.1). Catalysed by purine-nucleoside phosphorylase: punA.
- 1,7-Dimethylxanthine <=> 5-Acetylamino-6-formylamino-3-methyluracil (R07940, EC 2.3.1.5). Catalysed by arylamine N-acetyltransferase: MCEL_30040.
- dGTP <=> dGMP. dGTP + H2O <=> dGMP + Diphosphate (R01855, EC 3.6.1.-). Catalysed by XTP/dITP diphosphohydrolase: rdgB (MCEL_47070).
- dGTP <=> Deoxyguanosine. dGTP + H2O <=> Deoxyguanosine + Triphosphate (R01856, EC 3.1.5.1). Catalysed by dGTPase: dgt (MCEL_02650).
- Deoxyguanosine <=> dGMP. dGMP + H2O <=> Deoxyguanosine + Orthophosphate (R01968, EC 3.1.3.5). Catalysed by 5'-nucleotidase: MCEL_15600.
- Deoxyguanosine <=> Guanine. Deoxyguanosine + Orthophosphate <=> Guanine + 2-Deoxy-D-ribose 1-phosphate (R01969, EC 2.4.2.1). Catalysed by purine-nucleoside phosphorylase: punA.
- Dihydrofolate <=> Folate. Dihydrofolate + NAD+ <=> Folate + NADH + H+ (R02235, EC 1.5.1.3). Catalysed by dihydrofolate reductase: folA.
- Folate <=> Tetrahydrofolate. Tetrahydrofolate + 2 NAD+ <=> Folate + 2 NADH + 2 H+ (R00937, EC 1.5.1.3). Catalysed by dihydrofolate reductase: folA.
- Tetrahydrofolate <=> 10-Formyltetrahydrofolate. 10-Formyltetrahydrofolate + H2O <=> Formate + Tetrahydrofolate (R00944, EC 3.5.1.10). Catalysed by formyltetrahydrofolate deformylase: purU (MCEL_17960).
- Folinic acid <=> 5,10-Methenyltetrahydrofolate. ATP + Folinic acid + H+ <=> ADP + Orthophosphate + 5,10-Methenyltetrahydrofolate (R02301, EC 6.3.3.2). Catalysed by 5-formyltetrahydrofolate cyclo-ligase: MCEL_42440.
- Tetrahydrofolate <=> 10-Formyltetrahydrofolate. L-Methionyl-tRNA + 10-Formyltetrahydrofolate <=> Tetrahydrofolate + N-Formylmethionyl-tRNA (R03940, EC 2.1.2.9). Catalysed by methionyl-tRNA formyltransferase: fmt (MCEL_11560).
- Tetrahydrofolate <=> 5,10-Methenyltetrahydrofolate. 5'-Phosphoribosylglycinamide + 5,10-Methenyltetrahydrofolate + H2O <=> 5'-Phosphoribosyl-N-formylglycinamide + Tetrahydrofolate (R04326, EC 2.1.2.2). Catalysed by phosphoribosylglycinamide formyltransferase 1: purN.
- Folate <=> Tetrahydrofolate. Tetrahydrofolate + 2 NADP+ <=> Folate + 2 NADPH + 2 H+ (R00940, EC 1.5.1.3). Catalysed by dihydrofolate reductase: folA.
- Dihydrofolate <=> Folate. Dihydrofolate + NADP+ <=> Folate + NADPH + H+ (R02236, EC 1.5.1.3). Catalysed by dihydrofolate reductase: folA.
- L-Methionine <=> Methanethiol. O-Acetyl-L-homoserine + Methanethiol <=> L-Methionine + Acetate (R00651, EC 2.5.1.49). Catalysed by O-acetylhomoserine (thiol)-lyase: MCEL_21430.
- Thiosulfate <=> Sulfite. Thiosulfate + Cyanide ion <=> Sulfite + Thiocyanate (R01931, EC 2.8.1.1). Catalysed by thiosulfate/3-mercaptopyruvate sulfurtransferase: sseA, MCEL_23990, MCEL_39760.
- Adenylyl sulfate <=> P1,P4-Bis(5'-adenosyl)tetraphosphate. Adenylyl sulfate + ATP <=> Sulfate + P1,P4-Bis(5'-adenosyl)tetraphosphate (R01618, EC 2.7.7.53). Catalysed by ATP adenylyltransferase: MCEL_12620.
- AMP <=> Adenosine. ATP + Adenosine <=> ADP + AMP (R00185, EC 2.7.1.20). Catalysed by adenosine kinase: MCEL_04020.
- Adenosine <=> Adenine. Adenosine + H2O <=> Adenine + D-Ribose (R01245, EC 3.2.2.1). Catalysed by purine nucleosidase: MCEL_21810.
- Adenosine <=> Adenine. Adenosine + Orthophosphate <=> Adenine + alpha-D-Ribose 1-phosphate (R01561, EC 2.4.2.1). Catalysed by purine-nucleoside phosphorylase: punA; purine-nucleoside/S-methyl-5'-thioadenosine phosphorylase / adenosine deaminase: MCEL_04480.
- AMP <=> Adenine. AMP + Diphosphate <=> Adenine + 5-Phospho-alpha-D-ribose 1-diphosphate (R00190, EC 2.4.2.7). Catalysed by adenine phosphoribosyltransferase: apt (MCEL_12380).
- P1,P4-Bis(5'-adenosyl)tetraphosphate <=> ADP. ADP + ATP <=> Orthophosphate + P1,P4-Bis(5'-adenosyl)tetraphosphate (R00126, EC 2.7.7.53). Catalysed by ATP adenylyltransferase: MCEL_12620.
- ATP <=> AMP. ATP + H2O <=> AMP + Diphosphate (R00087, EC 3.6.1.9). Catalysed by nucleoside triphosphate diphosphatase: mazG.
- ATP <=> 3',5'-Cyclic AMP. ATP <=> 3',5'-Cyclic AMP + Diphosphate (R00089, EC 4.6.1.1). Catalysed by adenylate cyclase: cya, MCEL_28800, MCEL_28860, MCEL_36980, MCEL_45840, MCEL_47310.
- dATP <=> dADP. dATP + Pyruvate <=> dADP + Phosphoenolpyruvate (R01138, EC 2.7.1.40). Catalysed by pyruvate kinase: pyk.
- dADP <=> dAMP. ATP + dAMP <=> ADP + dADP (R01547, EC 2.7.4.3). Catalysed by adenylate kinase: adk.
- dAMP <=> Deoxyadenosine. dAMP + H2O <=> Deoxyadenosine + Orthophosphate (R02088, EC 3.1.3.5). Catalysed by 5'-nucleotidase: MCEL_15600.
- Deoxyadenosine <=> Deoxyinosine. Deoxyadenosine + H2O <=> Deoxyinosine + Ammonia (R02556, EC 3.5.4.4). Catalysed by adenosine deaminase: add.
- Deoxyadenosine <=> Adenine. Deoxyadenosine + Orthophosphate <=> Adenine + 2-Deoxy-D-ribose 1-phosphate (R02557, EC 2.4.2.1). Catalysed by purine-nucleoside phosphorylase: punA.
- Methanesulfonic acid <=> Sulfite. Methanesulfonic acid + Reduced FMN + Oxygen <=> FMN + Sulfite + H2O + Formaldehyde (R10206, EC 1.14.14.34, 1.14.14.5). Catalysed by FMN reductase: MCEL_47630.
- Cob(I)yrinate a,c diamide <=> Adenosyl cobyrinate a,c diamide. Cob(I)yrinate a,c diamide + ATP <=> Adenosyl cobyrinate a,c diamide + Triphosphate (R05220, EC 2.5.1.17). Catalysed by cob(I)alamin adenosyltransferase: MCEL_46520; cob(I)alamin adenosyltransferase: cobO.
- 1-(5'-Phosphoribosyl)-5-amino-4-imidazolecarboxamide <=> 5-Amino-4-imidazolecarboxyamide. 1-(5'-Phosphoribosyl)-5-amino-4-imidazolecarboxamide + Diphosphate <=> 5-Amino-4-imidazolecarboxyamide + 5-Phospho-alpha-D-ribose 1-diphosphate (R04378, EC 2.4.2.7). Catalysed by adenine phosphoribosyltransferase: apt.
- Inosine <=> Hypoxanthine. Inosine + H2O <=> Hypoxanthine + D-Ribose (R01770, EC 3.2.2.1). Catalysed by purine nucleosidase: MCEL_21810.
- Hypoxanthine <=> Deoxyinosine. Deoxyinosine + Orthophosphate <=> Hypoxanthine + 2-Deoxy-D-ribose 1-phosphate (R02748, EC 2.4.2.1). Catalysed by purine-nucleoside phosphorylase: punA.
- IMP <=> Hypoxanthine. IMP + Diphosphate <=> Hypoxanthine + 5-Phospho-alpha-D-ribose 1-diphosphate (R01132, EC 2.4.2.8). Catalysed by hypoxanthine phosphoribosyltransferase: hpt.
- IMP <=> GMP. IMP + Ammonia + NADP+ <=> GMP + NADPH + H+ (R01134, EC 1.7.1.7). Catalysed by GMP reductase: MCEL_08210.
- Dimethylallyl diphosphate <=> tRNA containing 6-isopentenyladenosine. Dimethylallyl diphosphate + tRNA adenine <=> Diphosphate + tRNA containing 6-isopentenyladenosine (R01122, EC 2.5.1.75). Catalysed by tRNA dimethylallyltransferase: miaA (MCEL_13520).
- 3-Methyl-2-oxobutanoic acid <=> L-Valine. L-Valine + Pyruvate <=> 3-Methyl-2-oxobutanoic acid + L-Alanine (R01215, EC 2.6.1.66). Catalysed by alanine-synthesizing transaminase: MCEL_28960.
- 3-Methyl-2-oxobutanoic acid <=> [Dihydrolipoyllysine-residue (2-methylpropanoyl)transferase] S-(2-methylpropanoyl)dihydrolipoyllysine. 3-Methyl-2-oxobutanoic acid + Enzyme N6-(lipoyl)lysine <=> [Dihydrolipoyllysine-residue (2-methylpropanoyl)transferase] S-(2-methylpropanoyl)dihydrolipoyllysine + CO2 (R01701, EC 1.2.4.4). Catalysed by 2-oxoisovalerate dehydrogenase E1 component subunit alpha: MCEL_01240; 2-oxoisovalerate dehydrogenase E1 component subunit beta: MCEL_01250.
- 2-Oxobutanoate <=> 2-(alpha-Hydroxypropyl)thiamine diphosphate. 2-Oxobutanoate + Thiamin diphosphate <=> 2-(alpha-Hydroxypropyl)thiamine diphosphate + CO2 (R10996, EC 1.2.4.4). Catalysed by 2-oxoisovalerate dehydrogenase E1 component subunit alpha: MCEL_01240; 2-oxoisovalerate dehydrogenase E1 component subunit beta: MCEL_01250.
- 2-(alpha-Hydroxypropyl)thiamine diphosphate <=> Enzyme N6-(S-propyldihydrolipoyl)lysine. 2-(alpha-Hydroxypropyl)thiamine diphosphate + Enzyme N6-(lipoyl)lysine <=> Enzyme N6-(S-propyldihydrolipoyl)lysine + Thiamin diphosphate (R10997, EC 1.2.4.4). Catalysed by 2-oxoisovalerate dehydrogenase E1 component subunit alpha: MCEL_01240; 2-oxoisovalerate dehydrogenase E1 component subunit beta: MCEL_01250.
- (S)-3-Methyl-2-oxopentanoic acid <=> [Dihydrolipoyllysine-residue (2-methylpropanoyl)transferase] S-(2-methylbutanoyl)dihydrolipoyllysine. (S)-3-Methyl-2-oxopentanoic acid + Enzyme N6-(lipoyl)lysine <=> [Dihydrolipoyllysine-residue (2-methylpropanoyl)transferase] S-(2-methylbutanoyl)dihydrolipoyllysine + CO2 (R04225, EC 1.2.4.4). Catalysed by 2-oxoisovalerate dehydrogenase E1 component subunit alpha: MCEL_01240; 2-oxoisovalerate dehydrogenase E1 component subunit beta: MCEL_01250.
- (S)-2-Methylbutanoyl-CoA <=> [Dihydrolipoyllysine-residue (2-methylpropanoyl)transferase] S-(2-methylbutanoyl)dihydrolipoyllysine. (S)-2-Methylbutanoyl-CoA + Enzyme N6-(dihydrolipoyl)lysine <=> CoA + [Dihydrolipoyllysine-residue (2-methylpropanoyl)transferase] S-(2-methylbutanoyl)dihydrolipoyllysine (R03174, EC 2.3.1.168). Catalysed by 2-oxoisovalerate dehydrogenase E2 component (dihydrolipoyl transacylase): MCEL_01260.
- D-Fructose <=> D-Fructose 6-phosphate. ATP + D-Fructose <=> ADP + D-Fructose 6-phosphate (R00760, EC 2.7.1.4). Catalysed by fructokinase: MCEL_41750.
- D-Fructose 1-phosphate <=> Glycerone phosphate. D-Fructose 1-phosphate <=> Glycerone phosphate + D-Glyceraldehyde (R02568, EC 4.1.2.13). Catalysed by fructose-bisphosphate aldolase, class I: MCEL_09690; fructose-bisphosphate aldolase, class II: fbaA.
- alpha-D-Glucose <=> beta-D-Glucose (R01602, EC 5.1.3.3). Catalysed by aldose 1-epimerase: MCEL_28730.
- beta-D-Glucose <=> beta-D-Glucose 6-phosphate. ATP + beta-D-Glucose <=> ADP + beta-D-Glucose 6-phosphate (R01600, EC 2.7.1.2). Catalysed by glucokinase: MCEL_23570.
- beta-D-Glucose <=> beta-D-Glucose 6-phosphate. Polyphosphate + beta-D-Glucose <=> Polyphosphate + beta-D-Glucose 6-phosphate (R02187, EC 2.7.1.63). Catalysed by polyphosphate glucokinase: MCEL_13280.
- CTP <=> CMP. CTP + H2O <=> CMP + Diphosphate (R00515, EC 3.6.1.9, 3.6.1.-). Catalysed by nucleoside triphosphate diphosphatase: mazG; nucleoside triphosphate pyrophosphatase: MCEL_20510.
- CMP <=> Cytidine. CMP + H2O <=> Cytidine + Orthophosphate (R00511, EC 3.1.3.5). Catalysed by 5'-nucleotidase: MCEL_15600.
- Cytidine <=> Uridine. Cytidine + H2O <=> Uridine + Ammonia (R01878, EC 3.5.4.5). Catalysed by cytidine deaminase: cdd (MCEL_21180).
- CDP <=> CMP. ATP + CMP <=> ADP + CDP (R00512, EC 2.7.4.25). Catalysed by CMP/dCMP kinase: cmk (MCEL_09060).
- dCTP <=> dUTP. dCTP + H2O <=> dUTP + Ammonia (R02325, EC 3.5.4.13). Catalysed by dCTP deaminase: dcd (MCEL_29070).
- dUDP <=> dUMP. ATP + dUMP <=> ADP + dUDP (R02098, EC 2.7.4.9). Catalysed by dTMP kinase: tmk.
- L-Serine <=> L-Cysteine. L-Serine + Hydrogen sulfide <=> L-Cysteine + H2O (R00891, EC 4.2.1.22). Catalysed by cystathionine beta-synthase: MCEL_43730.
- L-Serine <=> 5,10-Methylenetetrahydromethanopterin. L-Serine + 5,6,7,8-Tetrahydromethanopterin <=> 5,10-Methylenetetrahydromethanopterin + Glycine + H2O (R09099, EC 2.1.2.1). Catalysed by glycine hydroxymethyltransferase: glyA.
- Chitobiose <=> N-Acetyl-D-glucosamine. Chitobiose + H2O <=> 2 N-Acetyl-D-glucosamine (R00022, EC 3.2.1.52). Catalysed by beta-N-acetylhexosaminidase: MCEL_29870.
- Uroporphyrinogen I <=> Coproporphyrinogen I. Uroporphyrinogen I <=> Coproporphyrinogen I + 4 CO2 (R04972, EC 4.1.1.37). Catalysed by uroporphyrinogen decarboxylase: hemE.
- Protoporphyrin <=> Magnesium protoporphyrin. ATP + Protoporphyrin + Magnesium cation + H2O <=> ADP + Orthophosphate + Magnesium protoporphyrin + 2 H+ (R03877, EC 6.6.1.1). Catalysed by magnesium chelatase subunit D: MCEL_14480; magnesium chelatase subunit I: MCEL_42220.
- Heme <=> Heme O. Heme + H2O + trans,trans-Farnesyl diphosphate <=> Heme O + Diphosphate (R07411, EC 2.5.1.141). Catalysed by heme o synthase: ctaB (MCEL_11180).
- Heme O <=> Heme A. Heme O + H2O + 2 Acceptor <=> Heme A + 2 Reduced acceptor (R07412, EC 1.17.99.9). Catalysed by heme a synthase: MCEL_11150.
- Hydroxyproline <=> L-1-Pyrroline-3-hydroxy-5-carboxylate. Hydroxyproline + NAD+ <=> L-1-Pyrroline-3-hydroxy-5-carboxylate + NADH + H+ (R03291, EC 1.5.1.2). Catalysed by pyrroline-5-carboxylate reductase: proC.
- Hydroxyproline <=> L-1-Pyrroline-3-hydroxy-5-carboxylate. Hydroxyproline + NADP+ <=> L-1-Pyrroline-3-hydroxy-5-carboxylate + NADPH + H+ (R03293, EC 1.5.1.2). Catalysed by pyrroline-5-carboxylate reductase: proC.
- alpha-D-Ribose 1-phosphate <=> D-Ribose 5-phosphate (R01057, EC 5.4.2.2). Catalysed by phosphoglucomutase: pgm.
- UMP <=> UTP. UTP + H2O <=> UMP + Diphosphate (R00662, EC 3.6.1.9, 3.6.1.-). Catalysed by nucleoside triphosphate diphosphatase: mazG; nucleoside triphosphate pyrophosphatase: MCEL_20510.
- UMP <=> Uridine. UMP + H2O <=> Uridine + Orthophosphate (R00963, EC 3.1.3.5). Catalysed by 5'-nucleotidase: MCEL_15600.
- UMP <=> Uracil. UMP + Diphosphate <=> Uracil + 5-Phospho-alpha-D-ribose 1-diphosphate (R00966, EC 2.4.2.9). Catalysed by uracil phosphoribosyltransferase: upp (MCEL_21110); pyrimidine operon attenuation protein / uracil phosphoribosyltransferase: pyrR (MCEL_11740).
- Thiamin diphosphate <=> Thiamin monophosphate. Thiamin diphosphate + H2O <=> Thiamin monophosphate + Orthophosphate (R00615, EC 3.6.1.-). Catalysed by ribosome biogenesis GTPase / thiamine phosphate phosphatase: MCEL_19960.
- Thiamin diphosphate <=> Thiamin triphosphate. Thiamin diphosphate + ADP <=> Thiamin triphosphate + AMP (R11319, EC 2.7.4.3). Catalysed by adenylate kinase: adk.
- Inositol 1-phosphate <=> myo-Inositol. Inositol 1-phosphate + H2O <=> myo-Inositol + Orthophosphate (R01185, EC 3.1.3.25). Catalysed by myo-inositol-1(or 4)-monophosphatase: impA, MCEL_13270.
- 1-Phosphatidyl-D-myo-inositol <=> Phosphatidyl-myo-inositol monomannoside. GDP-D-mannose + 1-Phosphatidyl-D-myo-inositol <=> GDP + Phosphatidyl-myo-inositol monomannoside (R12038, EC 2.4.1.345). Catalysed by phosphatidyl-myo-inositol alpha-mannosyltransferase: pimA (MCEL_12590).
- Phosphatidyl-myo-inositol monomannoside <=> Triacylated phosphatidyl-myo-inositol monomannoside. Acyl-CoA + Phosphatidyl-myo-inositol monomannoside <=> CoA + Triacylated phosphatidyl-myo-inositol monomannoside (R12039, EC 2.3.1.265). Catalysed by phosphatidylinositol dimannoside acyltransferase: MCEL_12600.
- Triacylated phosphatidyl-myo-inositol monomannoside <=> Triacylated phosphatidyl-myo-inositol dimannoside. GDP-D-mannose + Triacylated phosphatidyl-myo-inositol monomannoside <=> GDP + Triacylated phosphatidyl-myo-inositol dimannoside (R12041, EC 2.4.1.346). Catalysed by phosphatidyl-myo-inositol dimannoside synthase: pimB (MCEL_04170).
- Triacylated phosphatidyl-myo-inositol dimannoside <=> Triacylated phosphatidyl-myo-inositol trimannoside. GDP-D-mannose + Triacylated phosphatidyl-myo-inositol dimannoside <=> GDP + Triacylated phosphatidyl-myo-inositol trimannoside (R11994, EC 2.4.1.-). Catalysed by alpha-1,6-mannosyltransferase: MCEL_07580.
- Phosphatidyl-myo-inositol monomannoside <=> Phosphatidyl-myo-inositol dimannoside. GDP-D-mannose + Phosphatidyl-myo-inositol monomannoside <=> GDP + Phosphatidyl-myo-inositol dimannoside (R12040, EC 2.4.1.346). Catalysed by phosphatidyl-myo-inositol dimannoside synthase: pimB.
- Phosphatidyl-myo-inositol dimannoside <=> Triacylated phosphatidyl-myo-inositol dimannoside. Acyl-CoA + Phosphatidyl-myo-inositol dimannoside <=> CoA + Triacylated phosphatidyl-myo-inositol dimannoside (R12042, EC 2.3.1.265). Catalysed by phosphatidylinositol dimannoside acyltransferase: MCEL_12600.
- Menaquinone <=> Menaquinol. Menaquinone + H+ + NADH <=> Menaquinol + NAD+ (R02964, EC 1.6.5.2). Catalysed by NAD(P)H dehydrogenase (quinone): MCEL_05110.
- 2-Polyprenyl-6-methoxy-1,4-benzoquinone <=> 2-Polyprenyl-3-methyl-6-methoxy-1,4-benzoquinone. 2-Polyprenyl-6-methoxy-1,4-benzoquinone + S-Adenosyl-L-methionine <=> 2-Polyprenyl-3-methyl-6-methoxy-1,4-benzoquinone + S-Adenosyl-L-homocysteine (R08774). Catalysed by demethylmenaquinone methyltransferase / 2-methoxy-6-polyprenyl-1,4-benzoquinol methylase: menG.
- Links Ubiquinol and Ubiquinone. 2 Ubiquinol + Oxygen + 4 H+ <=> 2 Ubiquinone + 2 H2O + 4 H+ (R11325, EC 7.1.1.7). Catalysed by cytochrome bd ubiquinol oxidase subunit I: MCEL_10020; cytochrome bd ubiquinol oxidase subunit II: cydB (MCEL_10030).
- meso-2,6-Diaminoheptanedioate <=> UDP-N-acetylmuramoyl-L-alanyl-gamma-D-glutamyl-meso-2,6-diaminopimelate. ATP + UDP-N-acetylmuramoyl-L-alanyl-D-glutamate + meso-2,6-Diaminoheptanedioate <=> ADP + Orthophosphate + UDP-N-acetylmuramoyl-L-alanyl-gamma-D-glutamyl-meso-2,6-diaminopimelate (R02788, EC 6.3.2.13). Catalysed by UDP-N-acetylmuramoyl-L-alanyl-D-glutamate--2,6-diaminopimelate ligase: murE (MCEL_04390).
- UDP-N-acetylmuramoyl-L-alanyl-gamma-D-glutamyl-meso-2,6-diaminopimelate <=> UDP-N-acetylmuramoyl-L-alanyl-D-glutamyl-6-carboxy-L-lysyl-D-alanyl-D-alanine. ATP + UDP-N-acetylmuramoyl-L-alanyl-gamma-D-glutamyl-meso-2,6-diaminopimelate + D-Alanyl-D-alanine <=> ADP + Orthophosphate + UDP-N-acetylmuramoyl-L-alanyl-D-glutamyl-6-carboxy-L-lysyl-D-alanyl-D-alanine (R04617, EC 6.3.2.10). Catalysed by UDP-N-acetylmuramoyl-tripeptide--D-alanyl-D-alanine ligase: murF (MCEL_04400).
- UDP-N-acetylmuramoyl-L-alanyl-D-glutamyl-6-carboxy-L-lysyl-D-alanyl-D-alanine <=> Undecaprenyl-diphospho-N-acetylmuramoyl-L-alanyl-D-glutamyl-meso-2,6-diaminopimeloyl-D-alanyl-D-alanine. UDP-N-acetylmuramoyl-L-alanyl-D-glutamyl-6-carboxy-L-lysyl-D-alanyl-D-alanine + di-trans,poly-cis-Undecaprenyl phosphate <=> UMP + Undecaprenyl-diphospho-N-acetylmuramoyl-L-alanyl-D-glutamyl-meso-2,6-diaminopimeloyl-D-alanyl-D-alanine (R05630, EC 2.7.8.13). Catalysed by phospho-N-acetylmuramoyl-pentapeptide-transferase: mraY (MCEL_04410).
- Undecaprenyl-diphospho-N-acetylmuramoyl-L-alanyl-D-glutamyl-meso-2,6-diaminopimeloyl-D-alanyl-D-alanine <=> Undecaprenyl-diphospho-N-acetylmuramoyl-(N-acetylglucosamine)-L-alanyl-D-glutamyl-meso-2,6-diaminopimeloyl-D-alanyl-D-alanine. Undecaprenyl-diphospho-N-acetylmuramoyl-L-alanyl-D-glutamyl-meso-2,6-diaminopimeloyl-D-alanyl-D-alanine + UDP-N-acetyl-alpha-D-glucosamine <=> Undecaprenyl-diphospho-N-acetylmuramoyl-(N-acetylglucosamine)-L-alanyl-D-glutamyl-meso-2,6-diaminopimeloyl-D-alanyl-D-alanine + UDP (R05032, EC 2.4.1.227). Catalysed by UDP-N-acetylglucosamine--N-acetylmuramyl-(pentapeptide) pyrophosphoryl-undecaprenol N-acetylglucosamine transferase: murG (MCEL_04440).
- UDP-glucose <=> D-Glucose 1-phosphate. UDP-glucose + H2O <=> UMP + D-Glucose 1-phosphate (R00287, EC 3.6.1.9). Catalysed by nucleoside triphosphate diphosphatase: mazG.
